Gut microbiome atlas model msp_0273: genome-scale metabolic model of [Clostridium] sp. CAG:510 (metagenomic species pangenome msp_0273)
An automatically built model of a metagenomic species pangenome from the Human Gut Microbiome Atlas. It has no gene rules.

The model has 1636 reactions, 1620 metabolites and 0 genes. Metabolites by compartment: cytosol 1468, boundary 151, extracellularC 1.
The model file names no subsystems; reactions are grouped by the subsystem or pathway that their identifiers have in BiGG, VMH, KEGG or MetaCyc, so a group may be only a fragment of its pathway.

Subsystems (reactions, genes):
- Reactions with no subsystem: 472, 0
- Transport: 162, 0
- Exchange and demand reactions: 142, 0
- Purine metabolism: 66, 0
- Pyrimidine metabolism: 49, 0
- Cysteine and methionine metabolism: 33, 0
- Arginine and proline metabolism: 27, 0
- Amino sugar and nucleotide sugar metabolism: 23, 0
- Glycolysis / Gluconeogenesis: 22, 0
- Galactose metabolism: 22, 0
- Starch and sucrose metabolism: 21, 0
- Fatty acid biosynthesis: 21, 0
- Glycine, serine and threonine metabolism: 20, 0
- Aminoacyl-tRNA biosynthesis: 18, 0
- Porphyrin and chlorophyll metabolism: 17, 0
- Lysine biosynthesis: 16, 0
- Glycerophospholipid metabolism: 16, 0
- Terpenoid backbone biosynthesis: 16, 0
- Nicotinate and nicotinamide metabolism: 15, 0
- Alanine, aspartate and glutamate metabolism: 15, 0
- Glycerolipid metabolism: 14, 0
- One carbon pool by folate: 14, 0
- Glyoxylate and dicarboxylate metabolism: 13, 0
- Folate biosynthesis: 12, 0
- Histidine metabolism: 12, 0
- Phenylalanine, tyrosine and tryptophan biosynthesis: 12, 0
- Valine, leucine and isoleucine biosynthesis: 12, 0
- Pentose phosphate pathway: 12, 0
- Drug metabolism - other enzymes: 12, 0
- Pantothenate and CoA biosynthesis: 11, 0
- Pyruvate metabolism: 11, 0
- Fatty Acid Degradation: 11, 0
- Pentose and glucuronate interconversions: 11, 0
- Thiamine metabolism: 11, 0
- Peptidoglycan biosynthesis: 11, 0
- Biosynthesis of unsaturated fatty acids: 11, 0
- Benzoate degradation: 10, 0
- Phenylalanine metabolism: 10, 0
- Citrate cycle (TCA cycle): 10, 0
- Butanoate metabolism: 10, 0
- Ubiquinone and other terpenoid-quinone biosynthesis: 8, 0
- Fructose and mannose metabolism: 8, 0
- Primary bile acid biosynthesis: 8, 0
- Streptomycin biosynthesis: 7, 0
- Sphingolipid metabolism: 7, 0
- Riboflavin metabolism: 6, 0
- Vitamin B6 metabolism: 6, 0
- Glutathione metabolism: 6, 0
- Valine, leucine and isoleucine degradation: 6, 0
- Propanoate metabolism: 6, 0
- Chlorocyclohexane and chlorobenzene degradation: 6, 0
- Methane metabolism: 5, 0
- Ether lipid metabolism: 5, 0
- Selenocompound metabolism: 5, 0
- Chloroalkane and chloroalkene degradation: 5, 0
- Nitrogen metabolism: 4, 0
- Tryptophan metabolism: 4, 0
- Inositol phosphate metabolism: 4, 0
- Aminobenzoate degradation: 4, 0
- Lipopolysaccharide biosynthesis: 4, 0
- Lipoic acid metabolism: 4, 0
- Taurine and hypotaurine metabolism: 3, 0
- D-Glutamine and D-glutamate metabolism: 3, 0
- D-Alanine metabolism: 3, 0
- Lysine degradation: 3, 0
- Sulfur metabolism: 3, 0
- Fatty acid elongation: 3, 0
- Polyketide sugar unit biosynthesis: 3, 0
- alpha-Linolenic acid metabolism: 3, 0
- Synthesis and degradation of ketone bodies: 2, 0
- beta-Alanine metabolism: 2, 0
- Carbon fixation in photosynthetic organisms: 2, 0
- Biotin metabolism: 2, 0
- Toluene degradation: 2, 0
- Cyanoamino acid metabolism: 2, 0
- Tyrosine metabolism: 2, 0
- Ascorbate and aldarate metabolism: 2, 0
- Penicillin and cephalosporin biosynthesis: 2, 0
- Steroid biosynthesis: 2, 0
- Phenylpropanoid biosynthesis: 2, 0
- Butirosin and neomycin biosynthesis: 2, 0
- Naphthalene degradation: 2, 0
- Fluorobenzoate degradation: 2, 0
- Retinol metabolism: 2, 0
- (aminomethyl)phosphonate degradation: 1, 0
- nylon-6 oligomer degradation: 1, 0
- superoxide radicals degradation: 1, 0
- glucose and glucose-1-phosphate degradation: 1, 0
- Carbon fixation pathways in prokaryotes: 1, 0
- superpathway of chorismate metabolism: 1, 0
- S-methyl-5-thio-alpha-D-ribose 1-phosphate degradation II: 1, 0
- pentose phosphate pathway (oxidative branch) I: 1, 0
- glycerol degradation V: 1, 0
- sedoheptulose bisphosphate bypass: 1, 0
- C5-Branched dibasic acid metabolism: 1, 0
- L-lysine biosynthesis I: 1, 0
- glycocholate metabolism (bacteria): 1, 0
- methylglyoxal degradation VI: 1, 0
- superpathway of seleno-compound metabolism: 1, 0
- Steroid hormone biosynthesis: 1, 0
- D-Arginine and D-ornithine metabolism: 1, 0
- enterobacterial common antigen biosynthesis: 1, 0
- lactose degradation II: 1, 0
- Styrene degradation: 1, 0
- acetyl-CoA fermentation to butanoate II: 1, 0
- Limonene and pinene degradation: 1, 0
- Biosynthesis of ansamycins: 1, 0
- Biosynthesis of vancomycin group antibiotics: 1, 0
- Metabolism of xenobiotics by cytochrome P450: 1, 0
- colanic acid building blocks biosynthesis: 1, 0
- long-chain fatty acid activation: 1, 0
- N-Glycan biosynthesis: 1, 0
- S-adenosyl-L-methionine cycle I: 1, 0
- Glycosphingolipid biosynthesis - ganglio series: 1, 0
- UREA CYCLE: 1, 0
- vancomycin resistance I: 1, 0
- superpathway of branched chain amino acid biosynthesis: 1, 0
- spermine and spermidine degradation I: 1, 0
- superpathway of phospholipid biosynthesis I (bacteria): 1, 0
- Flavone and flavonol biosynthesis: 1, 0
- Phosphonate and phosphinate metabolism: 1, 0
- sulfide oxidation III (persulfide dioxygenase): 1, 0
- ketogluconate metabolism: 1, 0
- ATP biosynthesis: 1, 0
- L-leucine degradation I: 1, 0

Biomass reaction Biomass_Bacteria: 54.613 H2O + 59.98 ATP + 0.001787 NAD + 4.5e-05 NADH + 0.000335 NADPH + 0.000112 NADP + 0.000168 CoA + 0.01128 NH3 + 0.000223 FAD + 0.000223 Pyridoxal phosphate + 0.000223 S-Adenosyl-L-methionine + 0.000279 Acetyl-CoA + 0.2557 L-Glutamate + 0.000223 Heme + 0.003008 Mn2+ + 0.5953 Glycine + 0.003008 Zn2+ + 0.4991 L-Alanine + 0.2091 GTP + 0.3334 L-Lysine + 0.2342 L-Aspartate + 0.000223 GSH + 0.00376 Sulfate + 0.2874 L-Arginine + 0.1298 CTP + 0.2557 L-Glutamine + 0.2097 L-Serine + 0.000223 TPP + 0.003008 Cu2+ + 0.1493 L-Methionine + 0.1401 UTP + 0.004512 Ca2+ + 0.05523 L-Tryptophan + 0.18 L-Phenylalanine + 0.134 L-Tyrosine + 3.1e-05 Malonyl-CoA + 9.8e-05 Succinyl-CoA + 0.08899 L-Cysteine + 0.000223 Tetrahydrofolate + 0.004512 Cl- + 0.4378 L-Leucine + 0.02481 dATP + 0.03327 Putrescine + 0.0921 L-Histidine + 0.000223 5-10-Methylenetetrahydrofolate + 0.2148 L-Proline + 0.2342 L-Asparagine + 0.003008 Co2+ + 0.4119 L-Valine + 0.2465 L-Threonine + 0.000223 10-Formyltetrahydrofolate + 0.000223 Chorismate + 0.000223 Riboflavin + 0.02561 dGTP + 0.007519 Mg + 0.006744 Spermidine + 0.2823 L-Isoleucine + 0.000223 5-Methyltetrahydrofolate + 0.02561 dCTP + 0.02481 TTP + 0.000223 Siroheme + 5.5e-05 Bactoprenyl diphosphate + 0.006767 Fe2+ + 0.006767 fe3 + 0.001345 two linked disacharide tripeptide murein units (uncrosslinked, middle of chain) + 0.000605 two disacharide linked murein units, tripeptide crosslinked tetrapeptide (A2pm->D-ala) (middle of chain) + 0.005381 two linked disacharide tetrapeptide murein units (uncrosslinked, middle of chain) + 0.005448 two disacharide linked murein units, tetrapeptide corsslinked tetrapeptide (A2pm->D-ala) (middle of chain) + 0.000673 three disacharide linked murein units (tetrapeptide crosslinked tetrapeptide (A2pm->D-ala) & tetrapeptide corsslinked tetrapeptide (A2pm->D-ala)) (middle of chain) => 59.81 ADP + 58.8062 Phosphate + 0.7498 PPi + 59.81 H+ + Biomass